AGORA 1.03 Bacteroides sp. D20: Tyrosine metabolism
Organism: Bacteroides sp. D20
4 reactions and 3 genes.

- L-Arogenate + Nicotinamide adenine dinucleotide <=> carbon dioxide + Nicotinamide adenine dinucleotide - reduced + L-tyrosine in the cytosol. Arogenate dehydrogenase (NAD+), encoded by 585543.3.peg.2316.
- 2-Oxoglutarate + L-tyrosine <=> 3-(4-hydroxyphenyl)pyruvate + L-glutamate(1-) in the cytosol. Tyrosine Transaminase (EC 2.6.1.1, 2.6.1.5, 2.6.1.57), encoded by 585543.3.peg.1853 or 585543.3.peg.2713.
- Nicotinamide adenine dinucleotide + Prephenate => 3-(4-hydroxyphenyl)pyruvate + carbon dioxide + Nicotinamide adenine dinucleotide - reduced in the cytosol. prephenate dehydrogenase (EC 1.3.1.12), encoded by 585543.3.peg.2316.
- Nicotinamide adenine dinucleotide phosphate + Prephenate => 3-(4-hydroxyphenyl)pyruvate + carbon dioxide + Nicotinamide adenine dinucleotide phosphate - reduced in the cytosol. PrephenateNADP+ oxidoreductase(decarboxylating) (EC 1.3.1.13), encoded by 585543.3.peg.2316.

Genes: 585543.3.peg.2316, 585543.3.peg.1853, 585543.3.peg.2713